Glycine, Serine, and Threonine Metabolism in Mycobacterium tuberculosis H37Rv
Subsystem of iNJ661 (SBRG/bigg_models), a genome-scale metabolic model of Mycobacterium tuberculosis H37Rv. It holds 16 reactions and 16 genes.

reaction | equation | compartment | EC | gene rule | PMID
D-serine deaminase | D-Serine => Ammonium + Pyruvate | cytosol | 4.3.1.18 | sdaA [Rv0069c] | -
Homoserine kinase | ATP + L-Homoserine => H+ + ADP + O-Phospho-L-homoserine | cytosol | 2.7.1.39 | thrB [Rv1296] | -
Threonine synthase | H2O + O-Phospho-L-homoserine => Phosphate + L-Threonine | cytosol | 4.2.3.1 | thrC [Rv1295] | -
Homoserine dehydrogenase (NADPH) | Nicotinamide adenine dinucleotide phosphate + L-Homoserine <=> H+ + Nicotinamide adenine dinucleotide phosphate - reduced + L-Aspartate 4-semialdehyde | cytosol | 1.1.1.3 | thrA [Rv1294] | -
HSDx | L-Homoserine + Nicotinamide adenine dinucleotide <=> H+ + Nicotinamide adenine dinucleotide - reduced + L-Aspartate 4-semialdehyde | cytosol | - | thrA [Rv1294] | -
Aspartate-semialdehyde dehydrogenase | Nicotinamide adenine dinucleotide phosphate + Phosphate + L-Aspartate 4-semialdehyde <=> 4-Phospho-L-aspartate + H+ + Nicotinamide adenine dinucleotide phosphate - reduced | cytosol | 1.2.1.11 | asd [Rv3708c] | -
Aspartate kinase | L-Aspartate + ATP <=> ADP + 4-Phospho-L-aspartate | cytosol | 2.7.2.4 | ask [Rv3709c] | -
Glycerate kinase | ATP + (R)-Glycerate => H+ + ADP + 3-Phospho-D-glycerate | cytosol | 2.7.1.31 | Rv2205c | -
Phosphoglycerate dehydrogenase | 3-Phospho-D-glycerate + Nicotinamide adenine dinucleotide => Nicotinamide adenine dinucleotide - reduced + H+ + 3-Phosphohydroxypyruvate | cytosol | 1.1.1.95 | (serA2 [Rv0728c]) or (serA1 [Rv2996c]) | -
Phosphoserine transaminase | L-Glutamate + 3-Phosphohydroxypyruvate => 2-Oxoglutarate + O-Phospho-L-serine | cytosol | 2.6.1.52 | serC [Rv0884c] | -
O-Phospho-4-hydroxy-L-threonine:2-oxoglutarate aminotransferase | L-Glutamate + 2-Oxo-3-hydroxy-4-phosphobutanoate <=> 2-Oxoglutarate + O-Phospho-4-hydroxy-L-threonine | cytosol | 2.6.1.52 | serC [Rv0884c] | -
Phosphoserine phosphatase (L-serine) | H2O + O-Phospho-L-serine => Phosphate + L-Serine | cytosol | 3.1.3.3 | (serB1 [Rv0505c]) or (serB2 [Rv3042c]) | -
GHMT2 | L-Serine + 5,6,7,8-Tetrahydrofolate => Glycine + 5,10-Methylenetetrahydrofolate + H2O | cytosol | - | (glyA1 [Rv1093]) or (glyA2 [Rv0070c]) | -
Glycine-cleavage complex | Glycine + Lipoylprotein + H+ => S-Aminomethyldihydrolipoylprotein + CO2 | cytosol | 1.4.4.2 | gcvB [Rv1832] | -
Glycine cleavage complex | S-Aminomethyldihydrolipoylprotein + 5,6,7,8-Tetrahydrofolate => 5,10-Methylenetetrahydrofolate + Dihydrolipolprotein + Ammonium | cytosol | 2.1.2.10 | gcvT [Rv2211c] | -
GCC2 | S-aminomethyldihydrolipoamide + 5,6,7,8-Tetrahydrofolate => 5,10-Methylenetetrahydrofolate + Ammonium + Dihydrolipoamide | cytosol | 2.1.2.10 | gcvT [Rv2211c] | -

Genes: thrC, sdaA, serB1, serB2, serC, serA2, serA1, thrB, thrA, Rv2205c, glyA1, glyA2, gcvT, gcvB, ask, asd